Reactions with no subsystem in an organism or community that the file does not name (part 4 of 5)
Subsystem of GCM_P1_P5 (itsamit/GCM), a genome-scale metabolic model of an organism or community that the file does not name. It holds 748 reactions and 508 genes.

464. isoheptadecanoyl-lipoteichoic acid synthesis (n=24), linked, glucose substituted (rxn10301_c0bsp), EC 2.4.1.52
   24 UDP-glucose + Isoheptadecanoyllipoteichoic acid (n=24), linked, unsubstituted → Isoheptadecanoyllipoteichoic acid (n=24), linked, glucose substituted + 24 UDP  (c0bsp)
   Genes: unknown gene

465. menaquinone biosynthesis protein related (rxn04675_c0bsp), EC 2.5.1.64, 4.1.1.71, 4.1.3.-
   Isochorismate + 2-Oxoglutarate + H+ → SHCHC + Pyruvate + CO2  (c0bsp)
   Genes: unknown gene

466. NCAIR synthetase and NCAIR mutase (rxn05229_c0bsp)
   H2CO3 + ATP + AIR → H+ + ADP + Phosphate + 5'-Phosphoribosyl-4-carboxy-5-aminoimidazole  (c0bsp)
   Genes: unknown gene

467. 4-amino-2-methyl-5-phosphomethylpyrimidine synthetase (rxn08131_c0bsp)
   AIR + NAD + H2O → NADH + 4 H+ + 4-Amino-5-phosphomethyl-2-methylpyrimidine + 2 Formate  (c0bsp)
   Genes: unknown gene

468. Formate:dihydrofolate ligase (ADP-forming) (rxn01604_c0bsp), EC 6.3.4.17
   Dihydrofolate + ATP + Formate ⇌ 10-Formyldihydrofolate + ADP + Phosphate  (c0bsp)
   Genes: fig|6666666.1000596.peg.4605

469. stearoyl-UDP-glucosyltransferase (monoglucosyl) (rxn10282_c0bsp)
   1,2-Diacyl-sn-glycerol + UDP-glucose → UDP + Monoglucosyl-1,2 distearoylglycerol  (c0bsp)
   Genes: unknown gene

470. stearoyl-UDP-glucosyltransferase (diglucosyl) (rxn10273_c0bsp)
   Monoglucosyl-1,2 distearoylglycerol + UDP-glucose → UDP + Diglucosyl-1,2 distearoylglycerol  (c0bsp)
   Genes: unknown gene

471. stearoyl-lipoteichoic acid synthesis (n=24), linked, unsubstituted (rxn10291_c0bsp), EC 2.7.8.12
   Diglucosyl-1,2 distearoylglycerol + 24 CDPglycerol → 24 CMP + 24 H+ + Stearoyllipoteichoic acid (n=24), linked, unsubstituted  (c0bsp)
   Genes: unknown gene

472. stearoyl-lipoteichoic acid synthesis (n=24), linked, N-acetylglucosamine substituted (rxn10309_c0bsp), EC 2.7.8.-
   Stearoyllipoteichoic acid (n=24), linked, unsubstituted + 24 UDP-N-acetylglucosamine ⇌ Stearoyllipoteichoic acid (n=24), linked, N-acetyl-D-glucosamine + 24 UDP  (c0bsp)
   Genes: fig|6666666.1000596.peg.1810

473. stearoyl-lipoteichoic acid synthesis (n=24), unlinked, D-alanine substituted (rxn10318_c0bsp)
   Stearoyllipoteichoic acid (n=24), linked, unsubstituted + 24 ATP + 24 D-Alanine → Stearoyllipoteichoic acid (n=24), linked, D-alanine substituted + 24 AMP + 48 H+ + 24 PPi  (c0bsp)
   Genes: unknown gene

474. stearoyl-lipoteichoic acid synthesis (n=24), linked, glucose substituted (rxn10300_c0bsp), EC 2.4.1.52
   Stearoyllipoteichoic acid (n=24), linked, unsubstituted + 24 UDP-glucose → Stearoyllipoteichoic acid (n=24), linked, glucose substituted + 24 UDP  (c0bsp)
   Genes: unknown gene

475. TECA4S (rxn10197_c0bsp)
   30 UDP-glucose + 30 UDP-N-acetyl-D-galactosamine + H2O → tcam + 30 H+ + 30 UDP + 30 UMP  (c0bsp)
   Genes: unknown gene

476. cellulosebreakdown1 (rxn_Endglu_c0bsp)
   Cellulose + H2O → Cellodextrin  (extracellular space)

477. cellulosebreakdown2 (rxn_Exoglu_c0bsp)
   Cellodextrin + H2O → 2 CELB  (extracellular space)

478. cellulosebreakdown3 (rxn_bglu_c0bsp)
   CELB + H2O → 2 D-Glucose  (extracellular space)

479. cellulosebreakdown3 (rxn_bglu_c0ml)
   CELB + H2O → 2 D-Glucose  (extracellular space)

480. cellulosebreakdown2 (rxn_Exoglu_c0ml)
   Cellodextrin + H2O → 2 CELB  (extracellular space)

481. exchange_cellulose (EX_cpd11746_b)
   Cellulose ⇌  (extracellular space)

482. EX_cpd00142_b
   Acetoacetate →  (extracellular space) Closed in the default model.

483. EX_cpd00159_b
   L-Lactate →  (extracellular space) Closed in the default model.

484. EX_cpd00129_b
   L-Proline →  (extracellular space) Closed in the default model.

485. N-Acyl-L-aspartate amidohydrolase (rxn00390_c0ml), EC 3.5.1.15
   H2O + N-Acyl-L-aspartate ⇌ L-Aspartate + Carboxylic  (c0ml)
   Genes: fig|6666666.1000594.peg.2459 or fig|6666666.1000594.peg.2460 or fig|6666666.1000594.peg.39

486. aminopeptidase (rxn12637_c0ml), EC 3.4.13.18
   gly-asp-L + H2O ⇌ Glycine + L-Aspartate  (c0ml)
   Genes: fig|6666666.1000594.peg.1934 or fig|6666666.1000594.peg.1577 or fig|6666666.1000594.peg.1949 or fig|6666666.1000594.peg.2319 or fig|6666666.1000594.peg.2121

487. Gly-Phe aminopeptidase (rxn12846_c0ml), EC 3.4.11.2
   Gly-Phe + H2O ⇌ L-Phenylalanine + Glycine  (c0ml)
   Genes: fig|6666666.1000594.peg.1577 or fig|6666666.1000594.peg.1934 or fig|6666666.1000594.peg.1949 or fig|6666666.1000594.peg.2121 or fig|6666666.1000594.peg.2319

488. aminopeptidase (rxn12641_c0ml), EC 3.4.13.18
   L-alanylglycine + H2O ⇌ L-Alanine + Glycine  (c0ml)
   Genes: fig|6666666.1000594.peg.1577 or fig|6666666.1000594.peg.1934 or fig|6666666.1000594.peg.1949 or fig|6666666.1000594.peg.2121 or fig|6666666.1000594.peg.2319

489. Gly-Try aminopeptidase (rxn12847_c0ml), EC 3.4.11.2
   Gly-Tyr + H2O ⇌ Glycine + L-Tyrosine  (c0ml)
   Genes: fig|6666666.1000594.peg.1934 or fig|6666666.1000594.peg.1577 or fig|6666666.1000594.peg.1949 or fig|6666666.1000594.peg.2121 or fig|6666666.1000594.peg.2319

490. aminopeptidase (rxn12646_c0ml), EC 3.4.13.18
   Gly-Gln + H2O ⇌ Glycine + L-Glutamine  (c0ml)
   Genes: fig|6666666.1000594.peg.1577 or fig|6666666.1000594.peg.1934 or fig|6666666.1000594.peg.1949 or fig|6666666.1000594.peg.2121 or fig|6666666.1000594.peg.2319

491. Gly-Cys aminopeptidase (rxn12844_c0ml), EC 3.4.11.2
   Gly-Cys + H2O ⇌ Glycine + L-Cysteine  (c0ml)
   Genes: fig|6666666.1000594.peg.1934 or fig|6666666.1000594.peg.1577 or fig|6666666.1000594.peg.1949 or fig|6666666.1000594.peg.2121 or fig|6666666.1000594.peg.2319

492. methionyl aminopeptidase (rxn12634_c0ml)
   gly-glu-L + H2O ⇌ L-Glutamate + Glycine  (c0ml)
   Genes: fig|6666666.1000594.peg.1934 or fig|6666666.1000594.peg.1577 or fig|6666666.1000594.peg.1949 or fig|6666666.1000594.peg.2319 or fig|6666666.1000594.peg.2121

493. 10-Formyltetrahydrofolate:L-glutamate ligase (ADP-forming) (rxn01210_c0ml), EC 6.3.2.12, 6.3.2.17
   10-Formyltetrahydrofolate + ATP + L-Glutamate → 10-Formyl-THF-L-glutamate + ADP + Phosphate + H+  (c0ml)
   Genes: fig|6666666.1000594.peg.2293 and fig|6666666.1000594.peg.2293

494. methionyl aminopeptidase (rxn12640_c0ml)
   ala-L-glu-L + H2O ⇌ L-Glutamate + L-Alanine  (c0ml)
   Genes: fig|6666666.1000594.peg.1934 or fig|6666666.1000594.peg.1577 or fig|6666666.1000594.peg.1949 or fig|6666666.1000594.peg.2121 or fig|6666666.1000594.peg.2319

495. 4-Hydroxy-L-glutamate:2-oxoglutarate aminotransferase (rxn02339_c0ml), EC 2.6.1.23
   4-Hydroxy-L-glutamate + 2-Oxoglutarate ⇌ 4-Hydroxy-2-oxoglutarate + L-Glutamate  (c0ml)
   Genes: fig|6666666.1000594.peg.1539

496. ATP:L-glutamate 1-phosphotransferase (rxn00181_c0ml), EC 2.7.2.13
   ATP + L-Glutamate + H+ ⇌ L-Glutamyl 1-phosphate + ADP  (c0ml)
   Genes: fig|6666666.1000594.peg.2150

497. GramNegativeBiomass auto biomass (bio1ml)
   0.246697 L-Arginine + 0.0160207 dGTP + 0.00309647 Mg + 0.219088 L-Glutamine + 0.00309647 Zn2+ + 0.00309647 Riboflavin + 0.427934 L-Alanine + 0.00309647 Spermidine + 0.00309647 Putrescine + 0.010648 phosphatidylethanolamine + 0.00309647 NAD + 0.00309647 Ca2+ + 0.00309647 K+ + 0.00309647 Menaquinone + 0.179456 L-Serine + 0.50987 Glycine + 0.0792636 L-Histidine + 0.010648 Dianteisoheptadecanoylphosphatidylglycerol + 40.1102 ATP + 0.0160207 dCTP + 0.00309647 5-Methyltetrahydrofolate + 0.0160207 TTP + 0.00309647 TPP + 0.00309647 FAD + 0.00309647 Heme + 0.00309647 Calomide + 0.0472019 L-Tryptophan + 0.154519 L-Phenylalanine + 0.0250106 Bactoprenyl + 0.00309647 10-Formyltetrahydrofolate + 0.010648 Diisoheptadecanoylphosphatidylglycerol + 0.200831 L-Asparagine + 0.00309647 fe3 + 0.241799 L-Isoleucine + 0.00309647 Cl- + 0.00309647 2-Demethylmenaquinone + 0.127801 L-Methionine + 0.00309647 Tetrahydrofolate + RNA + 0.010648 Isoheptadecanoylcardiolipin (B. + 0.0908319 UTP + 0.0160207 dATP + 0.211073 L-Threonine + 35.5403 H2O + 0.00309647 Siroheme + 0.00309647 NADP + DNA + 0.285438 L-Lysine + 0.00309647 ACP + 0.200831 L-Aspartate + 0.010648 Phosphatidylglycerol + 0.010648 Diisoheptadecanoylphosphatidylethanolamine + 0.00309647 Co2+ + 0.00309647 Cu2+ + 0.0841036 CTP + 0.375389 L-Leucine + 0.352233 L-Valine + 0.00309647 Pyridoxal + 0.0761465 L-Cysteine + 0.00309647 GSH + 0.010648 Dianteisoheptadecanoylphosphatidylethanolamine + 0.00309647 Mn2+ + 0.00309647 Sulfate + 0.00309647 Ubiquinone-8 + 0.00309647 Fe2+ + 0.00309647 S-Adenosyl-L-methionine + 0.00309647 CoA + 0.0250106 core oligosaccharide lipid A + 0.0250106 Peptidoglycan polymer (n subunits) + 0.184355 L-Proline + 0.010648 Anteisoheptadecanoylcardiolipin (B. + 0.135407 GTP + 0.010648 Stearoylcardiolipin (B. + 0.219088 L-Glutamate + Protein + 0.120677 L-Tyrosine → Biomass + 0.484601 PPi + 39.9969 Phosphate + 0.0250106 Peptidoglycan polymer (n-1 subunits) + 0.00309647 Dimethylbenzimidazole + 40 ADP + 40 H+ + 0.00309647 apo-ACP + 0.00309647 Cobinamide  (c0ml)

498. Teichoic acid (glucose substituted) export (rxn10195_c0ml), EC 3.6.3.40
   Prenol-45n teichoic acid-glucose substituted + Peptidoglycan polymer (n-1 subunits) ⇌ glycerol teichoic acid (n=45), linked, glucose substituted + H+ + Undecaprenylphosphate  (c0ml)
   Genes: unknown gene and fig|6666666.1000594.peg.2389

499. Teichoic acid (unsubstituted) export (rxn10194_c0ml), EC 3.6.3.40
   Prenol-45n teichoic + Peptidoglycan polymer (n-1 subunits) ⇌ glycerol teichoic acid (n=45), linked, unsubstituted + H+ + Undecaprenylphosphate  (c0ml)
   Genes: unknown gene and fig|6666666.1000594.peg.2389

500. Teichoic acid (D-alanine substituted) export (rxn10196_c0ml), EC 3.6.3.40
   Prenol-45n teichoic acid-alanine substituted + Peptidoglycan polymer (n-1 subunits) ⇌ glycerol teichoic acid (n=45), linked, D-ala substituted + H+ + Undecaprenylphosphate  (c0ml)
   Genes: fig|6666666.1000594.peg.2389 and unknown gene

501. Peptidoglycan subunit synthesis (rxn10199_c0ml)
   Undecaprenyl-diphospho-N-acetylmuramoyl--N-acetylglucosamine-L-ala-D-glu-meso-2-6-diaminopimeloyl-D-ala-D-ala + Peptidoglycan polymer (n-1 subunits) ⇌ Bactoprenyl + Peptidoglycan polymer (n subunits)  (c0ml)
   Genes: fig|6666666.1000594.peg.1425

502. methionyl aminopeptidase (rxn12644_c0ml)
   ala-L-Thr-L + H2O ⇌ L-Threonine + L-Alanine  (c0ml)
   Genes: fig|6666666.1000594.peg.1577 or fig|6666666.1000594.peg.1934 or fig|6666666.1000594.peg.1949 or fig|6666666.1000594.peg.2319 or fig|6666666.1000594.peg.2121

503. aminopeptidase (rxn12639_c0ml), EC 3.4.13.18
   Ala-Gln + H2O ⇌ L-Alanine + L-Glutamine  (c0ml)
   Genes: fig|6666666.1000594.peg.1577 or fig|6666666.1000594.peg.1934 or fig|6666666.1000594.peg.1949 or fig|6666666.1000594.peg.2319 or fig|6666666.1000594.peg.2121

504. aminopeptidase (rxn12633_c0ml), EC 3.4.13.18
   ala-L-asp-L + H2O ⇌ L-Alanine + L-Aspartate  (c0ml)
   Genes: fig|6666666.1000594.peg.1934 or fig|6666666.1000594.peg.1577 or fig|6666666.1000594.peg.1949 or fig|6666666.1000594.peg.2121 or fig|6666666.1000594.peg.2319

505. aminopeptidase (rxn12642_c0ml), EC 3.4.13.18
   Ala-His + H2O ⇌ L-Alanine + L-Histidine  (c0ml)
   Genes: fig|6666666.1000594.peg.1934 or fig|6666666.1000594.peg.1577 or fig|6666666.1000594.peg.1949 or fig|6666666.1000594.peg.2121 or fig|6666666.1000594.peg.2319

506. methionyl aminopeptidase (rxn12636_c0ml)
   met-L-ala-L + H2O + H+ ⇌ L-Alanine + L-Methionine  (c0ml)
   Genes: fig|6666666.1000594.peg.1934 or fig|6666666.1000594.peg.1577 or fig|6666666.1000594.peg.1949 or fig|6666666.1000594.peg.2319 or fig|6666666.1000594.peg.2121

507. aminopeptidase (rxn12635_c0ml), EC 3.4.13.18
   Gly-Met + H2O ⇌ Glycine + L-Methionine  (c0ml)
   Genes: fig|6666666.1000594.peg.1577 or fig|6666666.1000594.peg.1934 or fig|6666666.1000594.peg.1949 or fig|6666666.1000594.peg.2121 or fig|6666666.1000594.peg.2319

508. Gly-Leu aminopeptidase (rxn12845_c0ml), EC 3.4.11.2
   Gly-Leu + H2O ⇌ Glycine + L-Leucine  (c0ml)
   Genes: fig|6666666.1000594.peg.1577 or fig|6666666.1000594.peg.1934 or fig|6666666.1000594.peg.1949 or fig|6666666.1000594.peg.2121 or fig|6666666.1000594.peg.2319

509. methionyl aminopeptidase (rxn12645_c0ml)
   gly-asn-L + H2O ⇌ Glycine + L-Asparagine  (c0ml)
   Genes: fig|6666666.1000594.peg.1577 or fig|6666666.1000594.peg.1934 or fig|6666666.1000594.peg.1949 or fig|6666666.1000594.peg.2121 or fig|6666666.1000594.peg.2319

510. L-Histidinol:NAD+ oxidoreductase (rxn00859_c0ml), EC 1.1.1.23
   H2O + 2 NAD + L-Histidinol ⇌ 2 NADH + 3 H+ + L-Histidine  (c0ml)
   Genes: fig|6666666.1000594.peg.1344

511. thiazole phosphate synthesis (rxn09310_c0ml)
   ATP + L-Tyrosine + L-Cysteine + 1-deoxy-D-xylulose5-phosphate → 4-Hydroxy-benzylalcohol + H2O + CO2 + PPi + AMP + L-Alanine + 2 H+ + 4-Methyl-5--2-phosphoethyl-thiazole  (c0ml)
   Genes: unknown genes and fig|6666666.1000594.peg.1020 and fig|6666666.1000594.peg.74 and (fig|6666666.1000594.peg.1798 or fig|6666666.1000594.peg.1712) and unknown gene

512. 4-hydroxy-benzyl-alcohol dehydrogenase (rxn12239_c0ml)
   NAD + 4-Hydroxy-benzylalcohol → p-Hydroxybenzaldehyde + NADH + H+  (c0ml)
   Genes: unknown gene

513. FACOAL160(ISO) (rxn05250_c0ml), EC 6.2.1.3
   fa6 + ATP + CoA → AMP + fa6coa + PPi  (c0ml)
   Genes: fig|6666666.1000594.peg.342 or fig|6666666.1000594.peg.1510 or fig|6666666.1000594.peg.901 or fig|6666666.1000594.peg.1900 or fig|6666666.1000594.peg.1320 or fig|6666666.1000594.peg.2392

514. 14-methyl-pentadecanoyl-ACP:[acyl-carrier-protein] transferase (rxn05456_c0ml), EC 2.3.1.0
   14-methyl-pentadecanoyl-ACP + CoA + 2 H+ ⇌ fa6coa + ACP  (c0ml)
   Genes: fig|6666666.1000594.peg.2362

515. Acyl carrier protein acetyltransferase (rxn05457_c0ml)
   Myristoyl-ACP + CoA ⇌ Myristoyl-CoA + ACP  (c0ml)
   Genes: fig|6666666.1000594.peg.2362

516. stearyl-ACP:[acyl-carrier-protein] transferase (rxn05459_c0ml), EC 2.3.1.3
   Octodecanoyl-ACP + CoA + H+ ⇌ strcoa + ACP  (c0ml)
   Genes: fig|6666666.1000594.peg.2362

517. 13-methyl-tetra-decanoyl-ACP:[acyl-carrier-protein] transferase (rxn05453_c0ml), EC 2.3.1.0
   CoA + 2 H+ + 13-methyl-tetra-decanoyl-ACP ⇌ fa3coa + ACP  (c0ml)
   Genes: fig|6666666.1000594.peg.2362

518. 2-methylbutanoyl-CoA:[acyl-carrier-protein] transferase (rxn05358_c0ml), EC 2.3.1.0
   2-Methylbutyryl-CoA + ACP ⇌ 2-methylbutyryl-ACP + CoA + H+  (c0ml)
   Genes: fig|6666666.1000594.peg.2362

519. 4-methyl-3-oxo-hexanoyl-ACP:malonyl-[acyl-carrier-protein] C-acyltransferase (decarboxylating) (rxn05359_c0ml), EC 2.3.1.0
   Malonyl-acyl-carrierprotein- + 2-methylbutyryl-ACP → 4-methyl-3-oxo-hexanoyl-ACP + CO2 + ACP  (c0ml)
   Genes: fig|6666666.1000594.peg.2365 and fig|6666666.1000594.peg.2363

520. 2-methylpropionyl-CoA:[acyl-carrier-protein] transferase (rxn05408_c0ml), EC 2.3.1.0
   Isobutyryl-CoA + ACP ⇌ isobutyryl-ACP + CoA + H+  (c0ml)
   Genes: fig|6666666.1000594.peg.2362

521. 2-methylpropionyl-ACP:malonyl-[acyl-carrier-protein] C-acyltransferase (decarboxylating) (rxn05409_c0ml), EC 2.3.1.0
   Malonyl-acyl-carrierprotein- + isobutyryl-ACP → 4-methyl-3-oxo-pentanoyl-ACP + CO2 + ACP  (c0ml)
   Genes: fig|6666666.1000594.peg.2363 and fig|6666666.1000594.peg.2365

522. 14-methyl-hexa-decanoyl-ACP:[acyl-carrier-protein] transferase (rxn05452_c0ml), EC 2.3.1.0
   14-methyl-hexa-decanoyl-ACP + CoA + 2 H+ ⇌ fa12coa + ACP  (c0ml)
   Genes: fig|6666666.1000594.peg.2362

523. anteisoheptadecanoyl-glycerol-3-phosphate O-acyltransferase (rxn10206_c0ml), EC 2.3.1.15
   fa12coa + Glycerol-3-phosphate → 1-anteisoheptadecanoyl-sn-glycerol 3-phosphate + CoA  (c0ml)
   Genes: unknown gene

524. anteisoheptadecanoyl-1-acylglycerol-3-phosphate O-acyltransferase (rxn10215_c0ml), EC 2.3.1.51
   fa12coa + 1-anteisoheptadecanoyl-sn-glycerol 3-phosphate → CoA + H+ + 1,2-dianteisoheptadecanoyl-sn-glycerol 3-phosphate  (c0ml)
   Genes: unknown gene

525. anteisoheptadecanoyl-phosphatidate cytidylyltransferase (rxn10221_c0ml), EC 2.7.7.41
   1,2-dianteisoheptadecanoyl-sn-glycerol 3-phosphate + CTP ⇌ CDP-1,2-dianteisoheptadecanoylglycerol + PPi + H+  (c0ml)
   Genes: fig|6666666.1000594.peg.195

526. anteisoheptadecanoyl-CDPdiacylglycerol:sn-glycerol-3-phosphate 3-phosphatidyltransferase (rxn10260_c0ml), EC 2.7.8.5
   Glycerol-3-phosphate + CDP-1,2-dianteisoheptadecanoylglycerol ⇌ Dianteisoheptadecanoylphosphatidylglycerophosphate + CMP  (c0ml)
   Genes: fig|6666666.1000594.peg.153

527. anteisoheptadecanoyl-Phosphatidylglycerophosphate phosphohydrolase (rxn10266_c0ml), EC 3.1.3.27
   Dianteisoheptadecanoylphosphatidylglycerophosphate + H2O → Dianteisoheptadecanoylphosphatidylglycerol + H+ + Phosphate  (c0ml)
   Genes: unknown gene

528. anteisoheptadecanoyl-cardiolipin synthase (rxn10338_c0ml)
   2 Dianteisoheptadecanoylphosphatidylglycerol → Anteisoheptadecanoylcardiolipin (B. + Glycerol  (c0ml)
   Genes: unknown gene

529. anteisoheptadecanoyl-CDPdiacylglycerol-serine O-phosphatidyltransferase (rxn10227_c0ml), EC 2.7.8.8
   L-Serine + CDP-1,2-dianteisoheptadecanoylglycerol → Dianteisoheptadecanoylphosphatidylserine + 2 H+ + CMP  (c0ml)
   Genes: unknown gene

530. anteisoheptadecanoyl-phosphatidylserine decarboxylase (rxn10233_c0ml), EC 4.1.1.65
   Dianteisoheptadecanoylphosphatidylserine + 2 H+ → Dianteisoheptadecanoylphosphatidylethanolamine + CO2  (c0ml)
   Genes: unknown gene

531. 12-methyl-tetra-decanoyl-ACP:[acyl-carrier-protein] transferase (rxn05451_c0ml), EC 2.3.1.0
   12-methyl-tetra-decanoyl-ACP + CoA + 2 H+ ⇌ fa4coa + ACP  (c0ml)
   Genes: fig|6666666.1000594.peg.2362

532. 12-methyl-tridecanoyl-ACP:[acyl-carrier-protein] transferase (rxn05455_c0ml), EC 2.3.1.0
   CoA + 2 H+ + 12-methyl-tridecanoyl-ACP ⇌ fa1coa + ACP  (c0ml)
   Genes: fig|6666666.1000594.peg.2362

533. 15-methyl-hexa-decanoyl-ACP:[acyl-carrier-protein] transferase (rxn05454_c0ml), EC 2.3.1.0
   15-methyl-hexa-decanoyl-ACP + CoA + 2 H+ ⇌ fa11coa + ACP  (c0ml)
   Genes: fig|6666666.1000594.peg.2362

534. isoheptadecanoyl-1-acylglycerol-3-phosphate O-acyltransferase (rxn10214_c0ml), EC 2.3.1.51
   1-isoheptadecanoyl-sn-glycerol 3-phosphate + fa11coa → H+ + 1,2-diisoheptadecanoyl-sn-glycerol 3-phosphate + CoA  (c0ml)
   Genes: unknown gene

535. isoheptadecanoyl-phosphatidate cytidylyltransferase (rxn10220_c0ml), EC 2.7.7.41
   1,2-diisoheptadecanoyl-sn-glycerol 3-phosphate + CTP ⇌ PPi + H+ + CDP-1,2-diisoheptadecanoylglycerol  (c0ml)
   Genes: fig|6666666.1000594.peg.195

536. isoheptadecanoyl-CDPdiacylglycerol:sn-glycerol-3-phosphate 3-phosphatidyltransferase (rxn10259_c0ml), EC 2.7.8.5
   CDP-1,2-diisoheptadecanoylglycerol + Glycerol-3-phosphate ⇌ Diisoheptadecanoylphosphatidylglycerophosphate + CMP  (c0ml)
   Genes: fig|6666666.1000594.peg.153

537. isoheptadecanoyl-Phosphatidylglycerophosphate phosphohydrolase (rxn10265_c0ml), EC 3.1.3.27
   Diisoheptadecanoylphosphatidylglycerophosphate + H2O → Diisoheptadecanoylphosphatidylglycerol + Phosphate + H+  (c0ml)
   Genes: unknown gene

538. isoheptadecanoyl-cardiolipin synthase (rxn10337_c0ml)
   2 Diisoheptadecanoylphosphatidylglycerol → Isoheptadecanoylcardiolipin (B. + Glycerol  (c0ml)
   Genes: unknown gene

539. isoheptadecanoyl-CDPdiacylglycerol-serine O-phosphatidyltransferase (rxn10226_c0ml), EC 2.7.8.8
   L-Serine + CDP-1,2-diisoheptadecanoylglycerol → Diisoheptadecanoylphosphatidylserine + 2 H+ + CMP  (c0ml)
   Genes: unknown gene

540. isoheptadecanoyl-phosphatidylserine decarboxylase (rxn10232_c0ml), EC 4.1.1.65
   Diisoheptadecanoylphosphatidylserine + 2 H+ → Diisoheptadecanoylphosphatidylethanolamine + CO2  (c0ml)
   Genes: unknown gene

541. isoheptadecanoyl-glycerol-3-phosphate O-acyltransferase (rxn10205_c0ml), EC 2.3.1.15
   Glycerol-3-phosphate + fa11coa → 1-isoheptadecanoyl-sn-glycerol 3-phosphate + CoA  (c0ml)
   Genes: unknown gene

542. 3-methylbutanoyl-CoA:[acyl-carrier-protein] transferase (rxn05383_c0ml), EC 2.3.1.0
   Isovaleryl-CoA + ACP ⇌ CoA + H+ + isovaleryl-ACP  (c0ml)
   Genes: fig|6666666.1000594.peg.2362

543. 3-methylbutanoyl-ACP:malonyl-[acyl-carrier-protein] C-acyltransferase (decarboxylating) (rxn05384_c0ml), EC 2.3.1.0
   isovaleryl-ACP + Malonyl-acyl-carrierprotein- → 5-methyl-3-oxo-hexanoyl-ACP + CO2 + ACP  (c0ml)
   Genes: fig|6666666.1000594.peg.2363 and fig|6666666.1000594.peg.2365

544. fatty-acyl-ACP synthase (n-C14:0ACP), mitochondrial (rxn09436_c0ml)
   ACP + Myristoyl-ACP + 2 NADP + CO2 + H2O → 2 NADPH + Dodecanoyl-ACP + Malonyl-acyl-carrierprotein- + 2 H+  (c0ml)
   Genes: unknown gene

545. 7-methyl-octanoyl-ACP:malonyl-[acyl-carrier-protein] C-acyltransferase (decarboxylating) (rxn05392_c0ml), EC 2.3.1.0
   Malonyl-acyl-carrierprotein- + 7-methyl-octanoyl-ACP → CO2 + 9-methyl-3-oxo-decanoyl-ACP + ACP  (c0ml)
   Genes: fig|6666666.1000594.peg.2363 and fig|6666666.1000594.peg.2365

546. 9-methyl-3-oxo-decanoyl-ACP:NADP+ oxidoreductase (rxn05393_c0ml), EC 1.1.1.0
   9-methyl-3-oxo-decanoyl-ACP + H+ + NADPH → 9-methyl-3-hydroxy-decanoyl-ACP + NADP  (c0ml)
   Genes: unknown gene

547. 9-methyl-3-hydroxy-decanoyl-ACP hydro-lyase (rxn05394_c0ml), EC 4.2.1.0
   9-methyl-3-hydroxy-decanoyl-ACP → 9-methyl-trans-dec-2-enoyl-ACP + H2O  (c0ml)
   Genes: unknown gene

548. 9-methyl-trans-dec-2-enoyl-ACP:NAD+ oxidoreductase (A-specific) (rxn05441_c0ml), EC 1.3.1.0
   9-methyl-trans-dec-2-enoyl-ACP + H+ + NADH → 9-methyl-decanoyl-ACP + NAD  (c0ml)
   Genes: unknown gene

549. 9-methyl-decanoyl-ACP:malonyl-[acyl-carrier-protein] C-acyltransferase (decarboxylating) (rxn05396_c0ml), EC 2.3.1.0
   9-methyl-decanoyl-ACP + Malonyl-acyl-carrierprotein- → 11-methyl-3-oxo-dodecanoyl-ACP + CO2 + ACP  (c0ml)
   Genes: fig|6666666.1000594.peg.2365 and fig|6666666.1000594.peg.2363

550. 11-methyl-3-oxo-dodecanoyl-ACP:NADP+ oxidoreductase (rxn05397_c0ml), EC 1.1.1.0
   NADPH + 11-methyl-3-oxo-dodecanoyl-ACP + H+ → 11-methyl-3-hydroxy-dodecanoyl-ACP + NADP  (c0ml)
   Genes: unknown gene

551. 11-methyl-3-hydroxy-dodecanoyl-ACP hydro-lyase (rxn05398_c0ml), EC 4.2.1.0
   11-methyl-3-hydroxy-dodecanoyl-ACP → 11-methyl-trans-dodec-2-enoyl-ACP + H2O  (c0ml)
   Genes: unknown gene

552. 11-methyl-trans-dodec-2-enoyl-ACP:NADP+ oxidoreductase (A-specific) (rxn05399_c0ml), EC 1.3.1.0
   NADPH + H+ + 11-methyl-trans-dodec-2-enoyl-ACP → NADP + 11-methyl-dodecanoyl-ACP  (c0ml)
   Genes: unknown gene

553. 11-methyl-dodecanoyl-ACP:malonyl-[acyl-carrier-protein] C-acyltransferase (decarboxylating) (rxn05400_c0ml), EC 2.3.1.0
   11-methyl-dodecanoyl-ACP + Malonyl-acyl-carrierprotein- → 13-methyl-3-oxo-tetra-decanoyl-ACP + CO2 + ACP  (c0ml)
   Genes: fig|6666666.1000594.peg.2365 and fig|6666666.1000594.peg.2363

554. 13-methyl-3-oxo-tetra-decanoyl-ACP:NADP+ oxidoreductase (rxn05401_c0ml), EC 1.1.1.0
   13-methyl-3-oxo-tetra-decanoyl-ACP + H+ + NADPH → 13-methyl-3-hydroxy-tetra-decanoyl-ACP + NADP  (c0ml)
   Genes: unknown gene

555. 13-methyl-3-hydroxy-tetra-decanoyl-ACP hydro-lyase (rxn05402_c0ml), EC 4.2.1.0
   13-methyl-3-hydroxy-tetra-decanoyl-ACP → 13-methyl-trans-tetra-dec-2-enoyl-ACP + H2O  (c0ml)
   Genes: unknown gene

556. 13-methyl-trans-tetra-dec-2-enoyl-ACP:NADP+ oxidoreductase (A-specific) (rxn05403_c0ml), EC 1.3.1.0
   13-methyl-trans-tetra-dec-2-enoyl-ACP + H+ + NADPH → 13-methyl-tetra-decanoyl-ACP + NADP  (c0ml)
   Genes: unknown gene

557. 13-methyl-tetra-decanoyl-ACP:malonyl-[acyl-carrier-protein] C-acyltransferase (decarboxylating) (rxn05404_c0ml), EC 2.3.1.0
   13-methyl-tetra-decanoyl-ACP + Malonyl-acyl-carrierprotein- → 15-methyl-3-oxo-hexa-decanoyl-ACP + CO2 + ACP  (c0ml)
   Genes: fig|6666666.1000594.peg.2363 and fig|6666666.1000594.peg.2365

558. 15-methyl-3-oxo-hexa-decanoyl-ACP:NADP+ oxidoreductase (rxn05405_c0ml), EC 1.1.1.0
   H+ + 15-methyl-3-oxo-hexa-decanoyl-ACP + NADPH → 15-methyl-3-hydroxy-hexa-decanoyl-ACP + NADP  (c0ml)
   Genes: unknown gene

559. 15-methyl-3-hydroxy-hexa-decanoyl-ACP hydro-lyase (rxn05406_c0ml), EC 4.2.1.0
   15-methyl-3-hydroxy-hexa-decanoyl-ACP → 15-methyl-trans-hexa-dec-2-enoyl-ACP + H2O  (c0ml)
   Genes: unknown gene

560. 15-methyl-trans-hexa-dec-2-enoyl-ACP:NADP+ oxidoreductase (A-specific) (rxn05407_c0ml), EC 1.3.1.0
   15-methyl-trans-hexa-dec-2-enoyl-ACP + H+ + NADPH → 15-methyl-hexa-decanoyl-ACP + NADP  (c0ml)
   Genes: unknown gene

561. 6-methyl-octanoyl-ACP:malonyl-[acyl-carrier-protein] C-acyltransferase (decarboxylating) (rxn05367_c0ml), EC 2.3.1.0
   6-methyl-octanoyl-ACP + Malonyl-acyl-carrierprotein- → 8-methyl-3-oxo-decanoyl-ACP + CO2 + ACP  (c0ml)
   Genes: fig|6666666.1000594.peg.2363 and fig|6666666.1000594.peg.2365

562. 8-methyl-3-oxo-decanoyl-ACP:NADP+ oxidoreductase (rxn05368_c0ml), EC 1.1.1.0
   NADPH + H+ + 8-methyl-3-oxo-decanoyl-ACP → NADP + 8-methyl-3-hydroxy-decanoyl-ACP  (c0ml)
   Genes: unknown gene

563. 8-methyl-3-hydroxy-decanoyl-ACP hydro-lyase (rxn05369_c0ml), EC 4.2.1.0
   8-methyl-3-hydroxy-decanoyl-ACP → 8-methyl-trans-dec-2-enoyl-ACP + H2O  (c0ml)
   Genes: unknown gene

564. 8-methyl-trans-dec-2-enoyl-ACP:NADP+ oxidoreductase (A-specific) (rxn05370_c0ml), EC 1.3.1.0
   H+ + 8-methyl-trans-dec-2-enoyl-ACP + NADPH → 8-methyl-decanoyl-ACP + NADP  (c0ml)
   Genes: unknown gene

565. 8-methyl-decanoyl-ACP:malonyl-[acyl-carrier-protein] C-acyltransferase (decarboxylating) (rxn05371_c0ml), EC 2.3.1.0
   8-methyl-decanoyl-ACP + Malonyl-acyl-carrierprotein- → 10-methyl-3-oxo-dodecanoyl-ACP + CO2 + ACP  (c0ml)
   Genes: fig|6666666.1000594.peg.2365 and fig|6666666.1000594.peg.2363

566. 10-methyl-3-oxo-dodecanoyl-ACP:NADP+ oxidoreductase (rxn05372_c0ml), EC 1.1.1.0
   H+ + 10-methyl-3-oxo-dodecanoyl-ACP + NADPH → 10-methyl-3-hydroxy-dodecanoyl-ACP + NADP  (c0ml)
   Genes: unknown gene

567. 10-methyl-3-hydroxy-dodecanoyl-ACP hydro-lyase (rxn05373_c0ml), EC 4.2.1.0
   10-methyl-3-hydroxy-dodecanoyl-ACP → H2O + 10-methyl-trans-dodec-2-enoyl-ACP  (c0ml)
   Genes: unknown gene

568. 10-methyl-trans-dodec-2-enoyl-ACP:NAD+ oxidoreductase (A-specific) (rxn05436_c0ml), EC 1.3.1.0
   10-methyl-trans-dodec-2-enoyl-ACP + NADH + H+ → NAD + 10-methyl-dodecanoyl-ACP  (c0ml)
   Genes: unknown gene

569. 10-methyl-dodecanoyl-ACP:malonyl-[acyl-carrier-protein] C-acyltransferase (decarboxylating) (rxn05375_c0ml), EC 2.3.1.0
   10-methyl-dodecanoyl-ACP + Malonyl-acyl-carrierprotein- → 12-methyl-3-oxo-tetra-decanoyl-ACP + CO2 + ACP  (c0ml)
   Genes: fig|6666666.1000594.peg.2363 and fig|6666666.1000594.peg.2365

570. 12-methyl-3-oxo-tetra-decanoyl-ACP:NADP+ oxidoreductase (rxn05376_c0ml), EC 1.1.1.0
   H+ + 12-methyl-3-oxo-tetra-decanoyl-ACP + NADPH → 12-methyl-3-hydroxy-tetra-decanoyl-ACP + NADP  (c0ml)
   Genes: unknown gene

571. 12-methyl-3-hydroxy-tetra-decanoyl-ACP hydro-lyase (rxn05377_c0ml), EC 4.2.1.0
   12-methyl-3-hydroxy-tetra-decanoyl-ACP → H2O + 12-methyl-trans-tetra-dec-2-enoyl-ACP  (c0ml)
   Genes: unknown gene

572. 12-methyl-trans-tetra-dec-2-enoyl-ACP:NADP+ oxidoreductase (A-specific) (rxn05378_c0ml), EC 1.3.1.0
   12-methyl-trans-tetra-dec-2-enoyl-ACP + H+ + NADPH → NADP + 12-methyl-tetra-decanoyl-ACP  (c0ml)
   Genes: unknown gene

573. 12-methyl-tetra-decanoyl-ACP:malonyl-[acyl-carrier-protein] C-acyltransferase (decarboxylating) (rxn05379_c0ml), EC 2.3.1.0
   Malonyl-acyl-carrierprotein- + 12-methyl-tetra-decanoyl-ACP → 14-methyl-3-oxo-hexa-decanoyl-ACP + CO2 + ACP  (c0ml)
   Genes: fig|6666666.1000594.peg.2365 and fig|6666666.1000594.peg.2363

574. 14-methyl-3-oxo-hexa-decanoyl-ACP:NADP+ oxidoreductase (rxn05380_c0ml), EC 1.1.1.0
   14-methyl-3-oxo-hexa-decanoyl-ACP + H+ + NADPH → 14-methyl-3-hydroxy-hexa-decanoyl-ACP + NADP  (c0ml)
   Genes: unknown gene

575. 14-methyl-3-hydroxy-hexa-decanoyl-ACP hydro-lyase (rxn05381_c0ml), EC 4.2.1.0
   14-methyl-3-hydroxy-hexa-decanoyl-ACP → H2O + 14-methyl-trans-hexa-dec-2-enoyl-ACP  (c0ml)
   Genes: unknown gene

576. 14-methyl-trans-hexa-dec-2-enoyl-ACP:NADP+ oxidoreductase (A-specific) (rxn05382_c0ml), EC 1.3.1.0
   14-methyl-trans-hexa-dec-2-enoyl-ACP + H+ + NADPH → 14-methyl-hexa-decanoyl-ACP + NADP  (c0ml)
   Genes: unknown gene

577. 4-methyl-pentanoyl-ACP:malonyl-[acyl-carrier-protein] C-acyltransferase (decarboxylating) (rxn05413_c0ml), EC 2.3.1.0
   4-methyl-pentanoyl-ACP + Malonyl-acyl-carrierprotein- → 6-methyl-3-oxo-heptanoyl-ACP + CO2 + ACP  (c0ml)
   Genes: fig|6666666.1000594.peg.2363 and fig|6666666.1000594.peg.2365

578. 6-methyl-heptanoyl-ACP:malonyl-[acyl-carrier-protein] C-acyltransferase (decarboxylating) (rxn05417_c0ml), EC 2.3.1.0
   6-methyl-heptanoyl-ACP + Malonyl-acyl-carrierprotein- → 8-methyl-3-oxo-nonanoyl-ACP + CO2 + ACP  (c0ml)
   Genes: fig|6666666.1000594.peg.2365 and fig|6666666.1000594.peg.2363

579. 12-methyl-tridecanoyl-ACP:malonyl-[acyl-carrier-protein] C-acyltransferase (decarboxylating) (rxn05429_c0ml), EC 2.3.1.0
   12-methyl-tridecanoyl-ACP + Malonyl-acyl-carrierprotein- → 14-methyl-3-oxo-pentadecanoyl-ACP + CO2 + ACP  (c0ml)
   Genes: fig|6666666.1000594.peg.2363 and fig|6666666.1000594.peg.2365

580. 5-methyl-hexanoyl-ACP:malonyl-[acyl-carrier-protein] C-acyltransferase (decarboxylating) (rxn05388_c0ml), EC 2.3.1.0
   5-methyl-hexanoyl-ACP + Malonyl-acyl-carrierprotein- → 7-methyl-3-oxo-octanoyl-ACP + CO2 + ACP  (c0ml)
   Genes: fig|6666666.1000594.peg.2365 and fig|6666666.1000594.peg.2363

581. 7-methyl-3-oxo-octanoyl-ACP:NADP+ oxidoreductase (rxn05389_c0ml), EC 1.1.1.0
   H+ + 7-methyl-3-oxo-octanoyl-ACP + NADPH → 7-methyl-3-hydroxy-octanoyl-ACP + NADP  (c0ml)
   Genes: unknown gene

582. 7-methyl-3-hydroxy-octanoyl-ACP hydro-lyase (rxn05390_c0ml), EC 4.2.1.0
   7-methyl-3-hydroxy-octanoyl-ACP → 7-methyl-trans-oct-2-enoyl-ACP + H2O  (c0ml)
   Genes: unknown gene

583. 7-methyl-trans-oct-2-enoyl-ACP:NADP+ oxidoreductase (A-specific) (rxn05391_c0ml), EC 1.3.1.0
   7-methyl-trans-oct-2-enoyl-ACP + NADPH + H+ → NADP + 7-methyl-octanoyl-ACP  (c0ml)
   Genes: unknown gene

584. 4-methyl-hexanoyl-ACP:malonyl-[acyl-carrier-protein] C-acyltransferase (decarboxylating) (rxn05363_c0ml), EC 2.3.1.0
   4-methyl-hexanoyl-ACP + Malonyl-acyl-carrierprotein- → 6-methyl-3-oxo-octanoyl-ACP + CO2 + ACP  (c0ml)
   Genes: fig|6666666.1000594.peg.2365 and fig|6666666.1000594.peg.2363

585. 6-methyl-3-oxo-octanoyl-ACP:NADP+ oxidoreductase (rxn05364_c0ml), EC 1.1.1.0
   NADPH + 6-methyl-3-oxo-octanoyl-ACP + H+ → 6-methyl-3-hydroxy-octanoyl-ACP + NADP  (c0ml)
   Genes: unknown gene

586. 6-methyl-3-hydroxy-octanoyl-ACP hydro-lyase (rxn05365_c0ml), EC 4.2.1.0
   6-methyl-3-hydroxy-octanoyl-ACP → 6-methyl-trans-oct-2-enoyl-ACP + H2O  (c0ml)
   Genes: unknown gene

587. 6-methyl-trans-oct-2-enoyl-ACP:NADP+ oxidoreductase (A-specific) (rxn05366_c0ml), EC 1.3.1.0
   6-methyl-trans-oct-2-enoyl-ACP + H+ + NADPH → 6-methyl-octanoyl-ACP + NADP  (c0ml)
   Genes: unknown gene

588. 3-Oxooctodecanoyl-ACP:malonyl-[acyl-carrier-protein] C-acyltransferase (decarboxylating) (rxn05460_c0ml), EC 2.3.1.0
   hexadecanoyl-acp + Malonyl-acyl-carrierprotein- → 3-Oxooctodecanoyl-ACP + CO2 + ACP  (c0ml)
   Genes: fig|6666666.1000594.peg.2363 and fig|6666666.1000594.peg.2365

589. 8-methyl-nonanoyl-ACP:malonyl-[acyl-carrier-protein] C-acyltransferase (decarboxylating) (rxn05421_c0ml), EC 2.3.1.0
   8-methyl-nonanoyl-ACP + Malonyl-acyl-carrierprotein- → 10-methyl-3-oxo-undecanoyl-ACP + CO2 + ACP  (c0ml)
   Genes: fig|6666666.1000594.peg.2363 and fig|6666666.1000594.peg.2365

590. 10-methyl-undecanoyl-ACP:malonyl-[acyl-carrier-protein] C-acyltransferase (decarboxylating) (rxn05425_c0ml), EC 2.3.1.0
   10-methyl-undecanoyl-ACP + Malonyl-acyl-carrierprotein- → 12-methyl-3-oxo-tridecanoyl-ACP + CO2 + ACP  (c0ml)
   Genes: fig|6666666.1000594.peg.2365 and fig|6666666.1000594.peg.2363

591. Fatty acid biosynthesis n C18 0 (rxn10954_c0ml)
   7 Malonyl-acyl-carrierprotein- + 16 NADPH + Acetoacetyl-ACP + 15 H+ → 16 NADP + 7 CO2 + 8 H2O + 7 ACP + Octadecanoyl-ACP  (c0ml)
   Genes: unknown gene

592. glycerol-3-phosphate acyltransferase (C18:0) (rxn08551_c0ml), EC 2.3.1.15
   Octadecanoyl-ACP + H+ + Glycerol-3-phosphate → 1-octadecanoyl-sn-glycerol + ACP  (c0ml)
   Genes: unknown gene

593. 1-octadecanoyl-sn-glycerol 3-phosphate O-acyltransferase (n-C18:0) (rxn08088_c0ml), EC 2.3.1.51
   2 H+ + Octadecanoyl-ACP + 1-octadecanoyl-sn-glycerol → 1,2-dioctadecanoyl-sn-glycerol + ACP  (c0ml)
   Genes: unknown gene

594. CDP-diacylglycerol synthetase (n-C18:0) (rxn08311_c0ml), EC 2.7.7.41
   1,2-dioctadecanoyl-sn-glycerol + CTP ⇌ CDP-1,2-dioctadecanoylglycerol + PPi + H+  (c0ml)
   Genes: fig|6666666.1000594.peg.195

595. Phosphatidylglycerol synthase (n-C18:0) (rxn09113_c0ml), EC 2.7.8.5
   Glycerol-3-phosphate + CDP-1,2-dioctadecanoylglycerol ⇌ Phosphatidylglycerophosphate + CMP  (c0ml)
   Genes: fig|6666666.1000594.peg.153

596. phosphatidylglycerol phosphate phosphatase (n-C18:0) (rxn09106_c0ml), EC 3.1.3.27
   H2O + Phosphatidylglycerophosphate → Phosphatidylglycerol + H+ + Phosphate  (c0ml)
   Genes: unknown gene

597. stearoyl-cardiolipin synthase (rxn10336_c0ml)
   2 Phosphatidylglycerol → Stearoylcardiolipin (B. + Glycerol  (c0ml)
   Genes: unknown gene

598. Phosphatidylserine syntase (n-C18:0) (rxn09210_c0ml), EC 2.7.8.8
   CDP-1,2-dioctadecanoylglycerol + L-Serine → CMP + phosphatidylserine + 2 H+  (c0ml)
   Genes: unknown gene

599. Phosphatidylserine decarboxylase (n-C18:0) (rxn09202_c0ml), EC 4.1.1.65
   phosphatidylserine + 2 H+ → phosphatidylethanolamine + CO2  (c0ml)
   Genes: unknown gene

600. 5-methyl-3-oxo-hexanoyl-ACP:NADP+ oxidoreductase (rxn05385_c0ml), EC 1.1.1.0
   H+ + NADPH + 5-methyl-3-oxo-hexanoyl-ACP → 5-methyl-3-hydroxy-hexanoyl-ACP + NADP  (c0ml)
   Genes: unknown gene

601. 5-methyl-3-hydroxy-hexanoyl-ACP hydro-lyase (rxn05386_c0ml), EC 4.2.1.0
   5-methyl-3-hydroxy-hexanoyl-ACP → 5-methyl-trans-hex-2-enoyl-ACP + H2O  (c0ml)
   Genes: unknown gene

602. 5-methyl-trans-hex-2-enoyl-ACP:NADP+ oxidoreductase (A-specific) (rxn05387_c0ml), EC 1.3.1.0
   NADPH + 5-methyl-trans-hex-2-enoyl-ACP + H+ → NADP + 5-methyl-hexanoyl-ACP  (c0ml)
   Genes: unknown gene

603. 4-methyl-3-oxo-hexanoyl-ACP:NADP+ oxidoreductase (rxn05360_c0ml), EC 1.1.1.0
   H+ + 4-methyl-3-oxo-hexanoyl-ACP + NADPH → 4-methyl-3-hydroxy-hexanoyl-ACP + NADP  (c0ml)
   Genes: unknown gene

604. 4-methyl-3-hydroxy-hexanoyl-ACP hydro-lyase (rxn05361_c0ml), EC 4.2.1.0
   4-methyl-3-hydroxy-hexanoyl-ACP → 4-methyl-trans-hex-2-enoyl-ACP + H2O  (c0ml)
   Genes: unknown gene

605. 4-methyl-trans-hex-2-enoyl-ACP:NADP+ oxidoreductase (A-specific) (rxn05362_c0ml), EC 1.3.1.0
   4-methyl-trans-hex-2-enoyl-ACP + H+ + NADPH → 4-methyl-hexanoyl-ACP + NADP  (c0ml)
   Genes: unknown gene

606. citrate hydroxymutase (rxn00973_c0ml), EC 4.2.1.3
   Citrate ⇌ Isocitrate  (c0ml)
   Genes: fig|6666666.1000594.peg.1978 and unknown genes and fig|6666666.1000594.peg.1978 and unknown gene

607. (S,S)-Butane-2,3-diol:NAD+ oxidoreductase (rxn02632_c0ml)
   (S,S)-2,3-Butanediol + NAD ⇌ (S)-Acetoin + NADH + H+  (c0ml)
   Genes: fig|6666666.1000594.peg.112